Pathway: Streptomycin biosynthesis - Bacillus sp. FCW2
KEGG pathway bafc00521
Organism: Bacillus sp. FCW2 (Prokaryotes > Bacteria > Bacilli > Bacillus)
Genes are placed on KEGG's reference pathway by orthology. The organism may not use every step.
Only part of this genome's gene assignments is listed here.
Class: Metabolism > Biosynthesis of other secondary metabolites

dTDP-L-Rha biosynthesis, Glc-1P => dTDP-L-Rha (module M00793, complete in this genome):
1) D-Glucose 1-phosphate => dTDP-glucose. Reaction R02328.
2) dTDP-glucose => dTDP-4-oxo-6-deoxy-D-glucose. dTDP-glucose <=> dTDP-4-oxo-6-deoxy-D-glucose + H2O (R06513, EC 4.2.1.46). Catalysed by dTDP-glucose 4,6-dehydratase: rfbB (K3G25_13170).
3) dTDP-4-oxo-6-deoxy-D-glucose => dTDP-4-dehydro-beta-L-rhamnose. Reaction R06514.
4) dTDP-4-dehydro-beta-L-rhamnose => dTDP-L-rhamnose. dTDP-L-rhamnose + NADP+ <=> dTDP-4-dehydro-beta-L-rhamnose + NADPH + H+ (R02777, EC 1.1.1.133). Catalysed by dTDP-4-dehydrorhamnose reductase: rfbD (K3G25_13165).

Further reactions:
D-Glucose => D-Glucose 6-phosphate. ATP + D-Glucose <=> ADP + D-Glucose 6-phosphate (R00299, EC 2.7.1.2). Catalysed by glucokinase: glcK (K3G25_05875).

Modules complete in this genome:
dTDP-L-Rha biosynthesis, Glc-1P => dTDP-L-Rha (M00793)
